Pathway: Biosynthesis of amino acids - Desulfoscipio sp. L
KEGG pathway desl01230
Organism: Desulfoscipio sp. L (Prokaryotes > Bacteria > Clostridia > Desulfoscipio)
Derived from the reference map by orthology, which does not show that the pathway is active here.
Only part of this genome's gene assignments is listed here.
Class: Pathway map

Reactions
* (2S,4S)-4-Hydroxy-2,3,4,5-tetrahydrodipicolinate => 2,3,4,5-Tetrahydrodipicolinate. 2,3,4,5-Tetrahydrodipicolinate + NAD+ + H2O <=> (2S,4S)-4-Hydroxy-2,3,4,5-tetrahydrodipicolinate + NADH + H+ (R04198, EC 1.17.1.8). Catalysed by 4-hydroxy-tetrahydrodipicolinate reductase: dapB (ABDB91_06940).
* (2S,4S)-4-Hydroxy-2,3,4,5-tetrahydrodipicolinate => 2,3,4,5-Tetrahydrodipicolinate. 2,3,4,5-Tetrahydrodipicolinate + NADP+ + H2O <=> (2S,4S)-4-Hydroxy-2,3,4,5-tetrahydrodipicolinate + NADPH + H+ (R04199, EC 1.17.1.8). Catalysed by 4-hydroxy-tetrahydrodipicolinate reductase: dapB.
* LL-2,6-Diaminoheptanedioate <=> meso-2,6-Diaminoheptanedioate (R02735, EC 5.1.1.7). Catalysed by diaminopimelate epimerase: dapF (ABDB91_11945).
* 2-Dehydro-3-deoxy-D-arabino-heptonate 7-phosphate => 3-Dehydroquinate. 2-Dehydro-3-deoxy-D-arabino-heptonate 7-phosphate <=> 3-Dehydroquinate + Orthophosphate (R03083, EC 4.2.3.4). Catalysed by 3-dehydroquinate synthase: aroB (ABDB91_10665).
* Phosphoenolpyruvate => Pyruvate. ATP + Pyruvate <=> ADP + Phosphoenolpyruvate (R00200, EC 2.7.1.40). Catalysed by pyruvate kinase: pyk (ABDB91_09325).
* L-Methionine => S-Adenosyl-L-methionine. Orthophosphate + Diphosphate + S-Adenosyl-L-methionine <=> ATP + L-Methionine + H2O (R00177, EC 2.5.1.6). Catalysed by S-adenosylmethionine synthetase: metK (ABDB91_18580).
* Carbamoyl phosphate + L-Ornithine => L-Citrulline. Carbamoyl phosphate + L-Ornithine <=> Orthophosphate + L-Citrulline (R01398, EC 2.1.3.3). Catalysed by ornithine carbamoyltransferase: argF (ABDB91_02400).
* Phenylpyruvate => L-Phenylalanine. L-Phenylalanine + 2-Oxoglutarate <=> Phenylpyruvate + L-Glutamate (R00694, EC 2.6.1.9). Catalysed by histidinol-phosphate aminotransferase: hisC (ABDB91_09450).
* 3-(4-Hydroxyphenyl)pyruvate => L-Tyrosine. L-Tyrosine + 2-Oxoglutarate <=> 3-(4-Hydroxyphenyl)pyruvate + L-Glutamate (R00734, EC 2.6.1.9). Catalysed by histidinol-phosphate aminotransferase: hisC.
* 3-(Imidazol-4-yl)-2-oxopropyl phosphate => L-Histidinol phosphate. L-Histidinol phosphate + 2-Oxoglutarate <=> 3-(Imidazol-4-yl)-2-oxopropyl phosphate + L-Glutamate (R03243, EC 2.6.1.9). Catalysed by histidinol-phosphate aminotransferase: hisC.
